Pathway: RNA polymerase - Erwinia sp. Ejp617
KEGG pathway erj03020
Organism: Erwinia sp. Ejp617 (Prokaryotes > Bacteria > Enterobacteria > Erwinia)
The steps and any description are KEGG's general ones. This genome's genes are matched to them by orthology.
Class: Genetic Information Processing > Transcription

## Genes
  rpoB (EJP617_13430): DNA-directed RNA polymerase beta-subunit [K03043; EC 2.7.7.6]
  rpoC (EJP617_13440): DNA-directed RNA polymerase subunit beta' [K03046; EC 2.7.7.6]
  EJP617_08420: DNA-directed RNA polymerase subunit alpha [K03040; EC 2.7.7.6]
  rpoZ (EJP617_12160): DNA-directed RNA polymerase omega chain [K03060; EC 2.7.7.6]
